# Cardiolipin Biosynthesis CL(i-12:0/i-13:0/a-25:0/a-13:0) (SMP0051477, PW052385)

Organism: Homo sapiens
Category: Disease

## Summary
Cardiolipin (CL) is an important component of the inner mitochondrial membrane where it constitutes about 20% of the total lipid composition. It is essential for the optimal function of numerous enzymes that are involved in mitochondrial energy metabolism. (Wikipedia) Cardiolipin biosynthesis occurs mainly in the mitochondria, but there also exists an alternative synthesis route for CDP-diacylglycerol that takes place in the endoplasmic reticulum. This second route may supplement this pathway. All membrane-localized enzymes are coloured dark green in the image. First, dihydroxyacetone phosphate (or glycerone phosphate) from glycolysis is used by the cytosolic enzyme glycerol-3-phosphate dehydrogenase [NAD(+)] to synthesize sn-glycerol 3-phosphate. Second, the mitochondrial outer membrane enzyme glycerol-3-phosphate acyltransferase esterifies an acyl-group to the sn-1 position of sn-glycerol 3-phosphate to form 1-acyl-sn-glycerol 3-phosphate (lysophosphatidic acid or LPA). Third, the enzyme 1-acyl-sn-glycerol-3-phosphate acyltransferase converts LPA into phosphatidic acid (PA or 1,2-diacyl-sn-glycerol 3-phosphate) by esterifying an acyl-group to the sn-2 position of the glycerol backbone. PA is then transferred to the inner mitochondrial membrane to continue cardiolipin synthesis. Fourth, magnesium-dependent phosphatidate cytidylyltransferase catalyzes the conversion of PA into CDP-diacylglycerol. Fifth, CDP-diacylglycerol--glycerol-3-phosphate 3-phosphatidyltransferase synthesizes phosphatidylglycerophosphate (PGP). Sixth, phosphatidylglycerophosphatase and protein-tyrosine phosphatase dephosphorylates PGP to form phosphatidylglycerol (PG). Last, cardiolipin synthase catalyzes the synthesis of cardiolipin by transferring a phosphatidyl group from a second CDP-diacylglycerol to PG. It requires a divalent metal cation cofactor. Newly synthesized cardiolipins undergo remodeling, a process carried out by the enzyme tafazzin. A mutated tafazzin gene disrupts this post-synthetic remodeling and causes Barth syndrome (BTHS), an X-linked human disease (PMID: 16973164). BTHS patients seem to lack acyl specificity and consequently, many potential cardiolipin species can exist (PMID: 16226238).

## Proteins
Phosphatidate cytidylyltransferase 2 (CDS2, O95674); Cardiolipin synthase (CRLS1, Q9UJA2); CDP-diacylglycerol--glycerol-3-phosphate 3-phosphatidyltransferase, mitochondrial (PGS1, Q32NB8); Glycerol-3-phosphate acyltransferase 1, mitochondrial (GPAM, Q9HCL2); Glycerol-3-phosphate dehydrogenase [NAD(+)], cytoplasmic (GPD1, P21695); Phosphatidylglycerophosphatase and protein-tyrosine phosphatase 1 (PTPMT1, Q8WUK0); 1-acyl-sn-glycerol-3-phosphate acyltransferase epsilon (AGPAT5, Q9NUQ2)

## Metabolites
CDP-DG(a-25:0/a-13:0); CDP-DG(i-12:0/i-13:0); CL(i-12:0/i-13:0/a-25:0/a-13:0); Coenzyme A; Cytidine monophosphate; Cytidine triphosphate; Dihydroxyacetone phosphate; Glycerol 3-phosphate; Hydrogen Ion; Isododecanoyl-CoA; Isotridecanoyl-CoA; LPA(i-12:0/0:0); NAD; NADH; PA(i-12:0/i-13:0); PG(i-12:0/i-13:0); PGP(i-12:0/i-13:0); Phosphate; Pyrophosphate; Water

## Reactions and transport
1. NADH + Dihydroxyacetone phosphate + Hydrogen Ion => NAD + Glycerol 3-phosphate; catalyst: Glycerol-3-phosphate dehydrogenase [NAD(+)], cytoplasmic (GPD1)
2. Isododecanoyl-CoA + Glycerol 3-phosphate => Coenzyme A + LPA(i-12:0/0:0); catalyst: Glycerol-3-phosphate acyltransferase 1, mitochondrial (GPAM)
3. LPA(i-12:0/0:0) + Isotridecanoyl-CoA => PA(i-12:0/i-13:0) + Coenzyme A; catalyst: 1-acyl-sn-glycerol-3-phosphate acyltransferase epsilon (AGPAT5)
4. PA(i-12:0/i-13:0) + Cytidine triphosphate => Pyrophosphate + CDP-DG(i-12:0/i-13:0); catalyst: Phosphatidate cytidylyltransferase 2 (CDS2); EC 2.7.7.41
5. CDP-DG(i-12:0/i-13:0) + Glycerol 3-phosphate => Cytidine monophosphate + PGP(i-12:0/i-13:0); catalyst: CDP-diacylglycerol--glycerol-3-phosphate 3-phosphatidyltransferase, mitochondrial (PGS1); EC 2.7.8.5
6. Water + PGP(i-12:0/i-13:0) => PG(i-12:0/i-13:0) + Phosphate; catalyst: Phosphatidylglycerophosphatase and protein-tyrosine phosphatase 1 (PTPMT1)
7. PG(i-12:0/i-13:0) + CDP-DG(a-25:0/a-13:0) => Cytidine monophosphate + CL(i-12:0/i-13:0/a-25:0/a-13:0); catalyst: Cardiolipin synthase (CRLS1)

## Linked pathways
Glycolysis via Dihydroxyacetone phosphate

## References
PMID 16678169, PMID 21173190, PMID 22409430, PMID 18238778, PMID 16460752, PMID 24549054, PMID 7772607, PMID 14702039, PMID 17974005